A KEGG organism pathway
Organism: Marinobacter alkaliphilus (Prokaryotes > Bacteria > other Gammaproteobacteria > Marinobacter)
Derived from the reference map by orthology, which does not show that the pathway is active here.

Reaction sequence 1
1. Pyruvate => (S)-2-Acetolactate. (S)-2-Acetolactate + CO2 <=> 2 Pyruvate (R00226, EC 2.2.1.6). Catalysed by acetolactate synthase I/II/III large subunit: PBN92_03940, PBN92_04625, ilvG (PBN92_05950), PBN92_16930; acetolactate synthase I/III small subunit: ilvN (PBN92_03945); acetolactate synthase II small subunit: PBN92_05945.
2. (S)-2-Acetolactate <=> 3-Hydroxy-3-methyl-2-oxobutanoic acid (R05071, EC 1.1.1.86). Catalysed by ketol-acid reductoisomerase: ilvC (PBN92_03950).
3. 3-Hydroxy-3-methyl-2-oxobutanoic acid => (R)-2,3-Dihydroxy-3-methylbutanoate. (R)-2,3-Dihydroxy-3-methylbutanoate + NADP+ <=> 3-Hydroxy-3-methyl-2-oxobutanoic acid + NADPH + H+ (R04440, EC 1.1.1.86). Catalysed by ketol-acid reductoisomerase: ilvC.
* Alternative to steps 2-3: (S)-2-Acetolactate => (R)-2,3-Dihydroxy-3-methylbutanoate. (R)-2,3-Dihydroxy-3-methylbutanoate + NADP+ <=> (S)-2-Acetolactate + NADPH + H+ (R04439, EC 1.1.1.86). Catalysed by ketol-acid reductoisomerase: ilvC.
4. (R)-2,3-Dihydroxy-3-methylbutanoate => 3-Methyl-2-oxobutanoic acid. (R)-2,3-Dihydroxy-3-methylbutanoate <=> 3-Methyl-2-oxobutanoic acid + H2O (R04441, EC 4.2.1.9). Catalysed by dihydroxy-acid dehydratase: ilvD (PBN92_04270), ilvD (PBN92_05940).
5. 3-Methyl-2-oxobutanoic acid <=> L-Valine. L-Valine + 2-Oxoglutarate <=> 3-Methyl-2-oxobutanoic acid + L-Glutamate (R01214, EC 2.6.1.42). Catalysed by branched-chain amino acid aminotransferase: PBN92_03435.
6. New starting compound: 2-Oxobutanoate => (S)-2-Aceto-2-hydroxybutanoate. Pyruvate + 2-Oxobutanoate <=> (S)-2-Aceto-2-hydroxybutanoate + CO2 (R08648, EC 2.2.1.6). Catalysed by acetolactate synthase I/II/III large subunit: PBN92_03940, PBN92_04625, ilvG, PBN92_16930; acetolactate synthase I/III small subunit: ilvN; acetolactate synthase II small subunit: PBN92_05945.
7. (S)-2-Aceto-2-hydroxybutanoate <=> (R)-3-Hydroxy-3-methyl-2-oxopentanoate (R05069, EC 1.1.1.86). Catalysed by ketol-acid reductoisomerase: ilvC.
8. (R)-3-Hydroxy-3-methyl-2-oxopentanoate => (R)-2,3-Dihydroxy-3-methylpentanoate. (R)-2,3-Dihydroxy-3-methylpentanoate + NADP+ <=> (R)-3-Hydroxy-3-methyl-2-oxopentanoate + NADPH + H+ (R05068, EC 1.1.1.86). Catalysed by ketol-acid reductoisomerase: ilvC.
9. (R)-2,3-Dihydroxy-3-methylpentanoate => (S)-3-Methyl-2-oxopentanoic acid. (R)-2,3-Dihydroxy-3-methylpentanoate <=> (S)-3-Methyl-2-oxopentanoic acid + H2O (R05070, EC 4.2.1.9). Catalysed by dihydroxy-acid dehydratase: ilvD.
10. (S)-3-Methyl-2-oxopentanoic acid <=> L-Isoleucine. L-Isoleucine + 2-Oxoglutarate <=> (S)-3-Methyl-2-oxopentanoic acid + L-Glutamate (R02199, EC 2.6.1.42). Catalysed by branched-chain amino acid aminotransferase: PBN92_03435.

Reaction sequence 2
1. Oxaloacetate + Acetyl-CoA => Citrate. Citrate + CoA <=> Acetyl-CoA + H2O + Oxaloacetate (R00351, EC 2.3.3.1, 2.3.3.5). Catalysed by citrate synthase: gltA (PBN92_10865); 2-methylcitrate synthase: prpC (PBN92_09120).
2. Citrate => Isocitrate. Citrate <=> cis-Aconitate + H2O (R01325, EC 4.2.1.3). Catalysed by aconitate hydratase: acnA (PBN92_18595); aconitate hydratase 2 / 2-methylisocitrate dehydratase: PBN92_08085. Then: Isocitrate <=> cis-Aconitate + H2O (R01900, EC 4.2.1.3). Catalysed by aconitate hydratase: acnA; aconitate hydratase 2 / 2-methylisocitrate dehydratase: PBN92_08085. Alternatively: Citrate <=> Isocitrate (R01324, EC 4.2.1.3). Catalysed by aconitate hydratase: acnA; aconitate hydratase 2 / 2-methylisocitrate dehydratase: PBN92_08085.
3. Isocitrate => 2-Oxoglutarate. Isocitrate + NADP+ <=> Oxalosuccinate + NADPH + H+ (R01899, EC 1.1.1.42). Catalysed by isocitrate dehydrogenase: PBN92_00460. Then: Oxalosuccinate <=> 2-Oxoglutarate + CO2 (R00268, EC 1.1.1.42). Catalysed by isocitrate dehydrogenase: PBN92_00460. Alternatively: Isocitrate + NADP+ <=> 2-Oxoglutarate + CO2 + NADPH + H+ (R00267, EC 1.1.1.42). Catalysed by isocitrate dehydrogenase: PBN92_00460.

Reaction sequence 3
1. 3-Methyl-2-oxobutanoic acid + Acetyl-CoA => alpha-Isopropylmalate. alpha-Isopropylmalate + CoA <=> Acetyl-CoA + 3-Methyl-2-oxobutanoic acid + H2O (R01213, EC 2.3.3.13). Catalysed by 2-isopropylmalate synthase: PBN92_03995, leuA (PBN92_08785).
2. alpha-Isopropylmalate => (2R,3S)-3-Isopropylmalate. alpha-Isopropylmalate <=> 2-Isopropylmaleate + H2O (R03968, EC 4.2.1.33). Catalysed by 3-isopropylmalate/(R)-2-methylmalate dehydratase large subunit: leuC (PBN92_09560); 3-isopropylmalate/(R)-2-methylmalate dehydratase small subunit: leuD (PBN92_09565). Then: (2R,3S)-3-Isopropylmalate <=> 2-Isopropylmaleate + H2O (R04001, EC 4.2.1.33). Catalysed by 3-isopropylmalate/(R)-2-methylmalate dehydratase large subunit: leuC; 3-isopropylmalate/(R)-2-methylmalate dehydratase small subunit: leuD.
3. (2R,3S)-3-Isopropylmalate => 4-Methyl-2-oxopentanoate. (2R,3S)-3-Isopropylmalate + NAD+ <=> (2S)-2-Isopropyl-3-oxosuccinate + NADH + H+ (R04426, EC 1.1.1.85). Catalysed by 3-isopropylmalate dehydrogenase: leuB (PBN92_09570). Then: 4-Methyl-2-oxopentanoate + CO2 <=> (2S)-2-Isopropyl-3-oxosuccinate (R01652). Non-enzymatic.

Reaction sequence 4
1. L-Aspartate => 4-Phospho-L-aspartate. ATP + L-Aspartate <=> ADP + 4-Phospho-L-aspartate (R00480, EC 2.7.2.4). Catalysed by aspartate kinase: PBN92_00700, PBN92_11805.
2. 4-Phospho-L-aspartate => L-Aspartate 4-semialdehyde. L-Aspartate 4-semialdehyde + Orthophosphate + NADP+ <=> 4-Phospho-L-aspartate + NADPH + H+ (R02291, EC 1.2.1.11). Catalysed by aspartate-semialdehyde dehydrogenase: asd (PBN92_09575).
3. L-Aspartate 4-semialdehyde => L-2,4-Diaminobutanoate. L-Glutamate + L-Aspartate 4-semialdehyde <=> 2-Oxoglutarate + L-2,4-Diaminobutanoate (R06977, EC 2.6.1.76). Catalysed by diaminobutyrate-2-oxoglutarate transaminase: ectB (PBN92_00695).
4. L-2,4-Diaminobutanoate => N(gamma)-Acetyldiaminobutyrate. L-2,4-Diaminobutanoate + Acetyl-CoA <=> N(gamma)-Acetyldiaminobutyrate + CoA (R06978, EC 2.3.1.178). Catalysed by L-2,4-diaminobutyric acid acetyltransferase: ectA (PBN92_00690).
5. N(gamma)-Acetyldiaminobutyrate => Ectoine. N(gamma)-Acetyldiaminobutyrate <=> H2O + Ectoine (R06979, EC 4.2.1.108). Catalysed by L-ectoine synthase: PBN92_00385.

Reaction sequence 5
1. Pyruvate + Thiamin diphosphate => 2-(alpha-Hydroxyethyl)thiamine diphosphate. Pyruvate + Thiamin diphosphate <=> 2-(alpha-Hydroxyethyl)thiamine diphosphate + CO2 (R00014, EC 1.2.4.1, 2.2.1.6). Catalysed by pyruvate dehydrogenase E1 component: aceE (PBN92_16665); acetolactate synthase I/II/III large subunit: PBN92_03940, PBN92_04625, ilvG, PBN92_16930; acetolactate synthase I/III small subunit: ilvN; acetolactate synthase II small subunit: PBN92_05945.
2. 2-(alpha-Hydroxyethyl)thiamine diphosphate + Enzyme N6-(lipoyl)lysine <=> [Dihydrolipoyllysine-residue acetyltransferase] S-acetyldihydrolipoyllysine + Thiamin diphosphate (R03270, EC 1.2.4.1). Catalysed by pyruvate dehydrogenase E1 component: aceE.
3. [Dihydrolipoyllysine-residue acetyltransferase] S-acetyldihydrolipoyllysine => Acetyl-CoA + Enzyme N6-(dihydrolipoyl)lysine. Acetyl-CoA + Enzyme N6-(dihydrolipoyl)lysine <=> CoA + [Dihydrolipoyllysine-residue acetyltransferase] S-acetyldihydrolipoyllysine (R02569, EC 2.3.1.12). Catalysed by pyruvate dehydrogenase E2 component (dihydrolipoyllysine-residue acetyltransferase): aceF (PBN92_16660).
* Alternative to steps 1-3: Pyruvate => Acetyl-CoA. Pyruvate + CoA + NAD+ <=> Acetyl-CoA + CO2 + NADH + H+ (R00209, EC 1.2.1.104). Catalysed by pyruvate dehydrogenase E1 component: aceE; dihydrolipoyl dehydrogenase: lpdA (PBN92_10830), PBN92_17650; pyruvate dehydrogenase E2 component (dihydrolipoyllysine-residue acetyltransferase): aceF. Alternatively: 2 Reduced ferredoxin + Acetyl-CoA + CO2 + 2 H+ <=> 2 Oxidized ferredoxin + Pyruvate + CoA (R01196, EC 1.2.7.1). Catalysed by pyruvate-ferredoxin/flavodoxin oxidoreductase: nifJ (PBN92_18375). Alternatively: Pyruvate + CoA + Oxidized flavodoxin <=> Acetyl-CoA + CO2 + Reduced flavodoxin (R10866, EC 1.2.8.1). Catalysed by pyruvate-ferredoxin/flavodoxin oxidoreductase: nifJ.
4. Enzyme N6-(dihydrolipoyl)lysine => Enzyme N6-(lipoyl)lysine. Enzyme N6-(dihydrolipoyl)lysine + NAD+ <=> Enzyme N6-(lipoyl)lysine + NADH + H+ (R07618, EC 1.8.1.4). Catalysed by dihydrolipoyl dehydrogenase: lpdA, PBN92_17650.

Reaction sequence 6 (genes listed for only part of it)
1. L-Glutamate => N-Acetyl-L-glutamate. Acetyl-CoA + L-Glutamate <=> CoA + N-Acetyl-L-glutamate (R00259, EC 2.3.1.1). Catalysed by glutamate N-acetyltransferase / amino-acid N-acetyltransferase: argJ (PBN92_04175); amino-acid N-acetyltransferase: argA (PBN92_18010).
2. N-Acetyl-L-glutamate => N-Acetyl-L-glutamate 5-phosphate. ATP + N-Acetyl-L-glutamate <=> ADP + N-Acetyl-L-glutamate 5-phosphate (R02649, EC 2.7.2.8). Catalysed by acetylglutamate kinase: argB (PBN92_18025).
3. N-Acetyl-L-glutamate 5-phosphate => N-Acetyl-L-glutamate 5-semialdehyde. N-Acetyl-L-glutamate 5-semialdehyde + Orthophosphate + NADP+ <=> N-Acetyl-L-glutamate 5-phosphate + NADPH + H+ (R03443, EC 1.2.1.38). Catalysed by N-acetyl-gamma-glutamyl-phosphate reductase: argC (PBN92_02915).
4. N-Acetyl-L-glutamate 5-semialdehyde => N-Acetylornithine. Reaction R02283. No gene is listed for this step.
5. N-Acetylornithine => L-Ornithine. N-Acetylornithine + H2O <=> Acetate + L-Ornithine (R00669, EC 3.5.1.16). Catalysed by acetylornithine deacetylase: argE (PBN92_18015). Alternatively: N-Acetylornithine + L-Glutamate <=> L-Ornithine + N-Acetyl-L-glutamate (R02282, EC 2.3.1.35). Catalysed by glutamate N-acetyltransferase / amino-acid N-acetyltransferase: argJ.

Reaction sequence 7 (genes listed for only part of it)
1. Pyruvate => (R)-2-Methylmalate. Reaction R07399. No gene is listed for this step.
2. (R)-2-Methylmalate => 2-Methylmaleate. (R)-2-Methylmalate <=> 2-Methylmaleate + H2O (R03896, EC 4.2.1.35). Catalysed by 3-isopropylmalate/(R)-2-methylmalate dehydratase large subunit: leuC; 3-isopropylmalate/(R)-2-methylmalate dehydratase small subunit: leuD.
3. 2-Methylmaleate => D-erythro-3-Methylmalate. 2-Methylmaleate + H2O <=> D-erythro-3-Methylmalate (R03898, EC 4.2.1.35). Catalysed by 3-isopropylmalate/(R)-2-methylmalate dehydratase large subunit: leuC; 3-isopropylmalate/(R)-2-methylmalate dehydratase small subunit: leuD.
4. D-erythro-3-Methylmalate => 2-Oxobutanoate. 2-Oxobutanoate + CO2 + NADH + H+ <=> D-erythro-3-Methylmalate + NAD+ (R00994, EC 1.1.1.85). Catalysed by 3-isopropylmalate dehydrogenase: leuB.

Further reactions
* 2-Oxoglutarate <=> L-Glutamate. L-Alanine + 2-Oxoglutarate <=> Pyruvate + L-Glutamate (R00258, EC 2.6.1.2). Catalysed by alanine-synthesizing transaminase: PBN92_08580.
* Links 2-Oxoglutarate + L-Phenylalanine and L-Glutamate + Phenylpyruvate. L-Phenylalanine + 2-Oxoglutarate <=> Phenylpyruvate + L-Glutamate (R00694, EC 2.6.1.1). Catalysed by aspartate aminotransferase: PBN92_11465, PBN92_17725.
* Links 2-Oxoglutarate + L-Tyrosine and L-Glutamate + 3-(4-Hydroxyphenyl)pyruvate. L-Tyrosine + 2-Oxoglutarate <=> 3-(4-Hydroxyphenyl)pyruvate + L-Glutamate (R00734, EC 2.6.1.1). Catalysed by aspartate aminotransferase: PBN92_11465, PBN92_17725.
* 2-Oxoglutarate => Succinyl-CoA. 2-Oxoglutarate + CoA + NAD+ <=> Succinyl-CoA + CO2 + NADH + H+ (R08549, EC 1.2.1.105). Catalysed by 2-oxoglutarate dehydrogenase E1 component: PBN92_10840; dihydrolipoyl dehydrogenase: lpdA, PBN92_17650; 2-oxoglutarate dehydrogenase E2 component (dihydrolipoamide succinyltransferase): odhB (PBN92_10835).
* 2-Oxoadipate => Glutaryl-CoA. 2-Oxoadipate + CoA + NAD+ <=> Glutaryl-CoA + CO2 + NADH + H+ (R01933, EC 1.2.1.-). Catalysed by dihydrolipoyl dehydrogenase: lpdA, PBN92_17650; 2-oxoglutarate dehydrogenase E2 component (dihydrolipoamide succinyltransferase): odhB.
* 3-Methyl-2-oxobutanoic acid => 2-Methylpropanoyl-CoA. 3-Methyl-2-oxobutanoic acid + CoA + NAD+ <=> 2-Methylpropanoyl-CoA + CO2 + NADH + H+ (R01210, EC 1.2.1.25). Catalysed by 2-oxoisovalerate dehydrogenase E1 component subunit alpha: pdhA (PBN92_05260); 2-oxoisovalerate dehydrogenase E1 component subunit beta: PBN92_05265; dihydrolipoyl dehydrogenase: lpdA, PBN92_17650; 2-oxoisovalerate dehydrogenase E2 component (dihydrolipoyl transacylase): PBN92_05270.
* 2-Oxobutanoate <=> (S)-2-Aminobutanoate. (S)-2-Aminobutanoate + 2-Oxoglutarate <=> 2-Oxobutanoate + L-Glutamate (R10991, EC 2.6.1.42). Catalysed by branched-chain amino acid aminotransferase: PBN92_03435.
* (S)-3-Methyl-2-oxopentanoic acid => (S)-2-Methylbutanoyl-CoA. (S)-3-Methyl-2-oxopentanoic acid + CoA + NAD+ <=> (S)-2-Methylbutanoyl-CoA + CO2 + NADH + H+ (R03171, EC 1.2.1.25). Catalysed by 2-oxoisovalerate dehydrogenase E1 component subunit alpha: pdhA; 2-oxoisovalerate dehydrogenase E1 component subunit beta: PBN92_05265; dihydrolipoyl dehydrogenase: lpdA, PBN92_17650; 2-oxoisovalerate dehydrogenase E2 component (dihydrolipoyl transacylase): PBN92_05270.
* Oxaloacetate <=> L-Aspartate. L-Aspartate + 2-Oxoglutarate <=> Oxaloacetate + L-Glutamate (R00355, EC 2.6.1.1). Catalysed by aspartate aminotransferase: PBN92_11465, PBN92_17725.
* alpha-Isopropylmalate => (2R,3S)-3-Isopropylmalate. (2R,3S)-3-Isopropylmalate <=> alpha-Isopropylmalate (R10170, EC 4.2.1.33). Catalysed by 3-isopropylmalate/(R)-2-methylmalate dehydratase large subunit: leuC; 3-isopropylmalate/(R)-2-methylmalate dehydratase small subunit: leuD.
* (2R,3S)-3-Isopropylmalate => 4-Methyl-2-oxopentanoate. (2R,3S)-3-Isopropylmalate + NAD+ <=> 4-Methyl-2-oxopentanoate + CO2 + NADH + H+ (R10052, EC 1.1.1.85). Catalysed by 3-isopropylmalate dehydrogenase: leuB.
* 4-Methyl-2-oxopentanoate <=> L-Leucine. L-Leucine + 2-Oxoglutarate <=> 4-Methyl-2-oxopentanoate + L-Glutamate (R01090, EC 2.6.1.42). Catalysed by branched-chain amino acid aminotransferase: PBN92_03435.
* 4-Methyl-2-oxopentanoate => 3-Methylbutanoyl-CoA. 4-Methyl-2-oxopentanoate + CoA + NAD+ <=> 3-Methylbutanoyl-CoA + CO2 + NADH + H+ (R01651, EC 1.2.1.25). Catalysed by 2-oxoisovalerate dehydrogenase E1 component subunit alpha: pdhA; 2-oxoisovalerate dehydrogenase E1 component subunit beta: PBN92_05265; dihydrolipoyl dehydrogenase: lpdA, PBN92_17650; 2-oxoisovalerate dehydrogenase E2 component (dihydrolipoyl transacylase): PBN92_05270.
* 2-(2'-Methylthio)ethylmalic acid <=> 3-(2'-Methylthio)ethylmalic acid (R08620, EC 4.2.1.170). Catalysed by 3-isopropylmalate/(R)-2-methylmalate dehydratase large subunit: leuC.
* Links 2-Oxo-5-methylthiopentanoic acid and Homomethionine. 2-Oxo-5-methylthiopentanoic acid + L-Amino acid <=> Homomethionine + 2-Oxo acid (R08622, EC 2.6.1.-). Catalysed by branched-chain amino acid aminotransferase: PBN92_03435.
* 2-(3'-Methylthio)propylmalic acid <=> 3-(3'-Methylthio)propylmalic acid (R08624, EC 4.2.1.170). Catalysed by 3-isopropylmalate/(R)-2-methylmalate dehydratase large subunit: leuC.
* Links 2-Oxo-6-methylthiohexanoic acid and Dihomomethionine. 2-Oxo-6-methylthiohexanoic acid + L-Amino acid <=> Dihomomethionine + 2-Oxo acid (R08626, EC 2.6.1.-). Catalysed by branched-chain amino acid aminotransferase: PBN92_03435.
* 2-(4'-Methylthio)butylmalic acid <=> 3-(4'-Methylthio)butylmalic acid (R08628, EC 4.2.1.170). Catalysed by 3-isopropylmalate/(R)-2-methylmalate dehydratase large subunit: leuC.
* 2-(5'-Methylthio)pentylmalic acid <=> 3-(5'-Methylthio)pentylmalic acid (R08634, EC 4.2.1.170). Catalysed by 3-isopropylmalate/(R)-2-methylmalate dehydratase large subunit: leuC.
* 2-(6'-Methylthio)hexylmalic acid <=> 3-(6'-Methylthio)hexylmalic acid (R08641, EC 4.2.1.170). Catalysed by 3-isopropylmalate/(R)-2-methylmalate dehydratase large subunit: leuC.
* 2-(7'-Methylthio)heptylmalic acid <=> 3-(7'-Methylthio)heptylmalic acid (R08645, EC 4.2.1.170). Catalysed by 3-isopropylmalate/(R)-2-methylmalate dehydratase large subunit: leuC.

The pathway described above: 2-Oxocarboxylic acid metabolism - Marinobacter alkaliphilus
KEGG pathway mall01210
Class: Pathway map

2-Oxocarboxylic acids, also called 2-oxo acids and alpha-keto acids, are the most elementary set of metabolites that includes pyruvate (2-oxopropanoate), 2-oxobutanoate, oxaloacetate (2-oxosuccinate) and 2-oxoglutarate. This diagram illustrates the architecture of chain extension and modification reaction modules for 2-oxocarboxylic acids. The chain extension module RM001 is a tricarboxylic pathway where acetyl-CoA derived carbon is used to extend the chain length by one. The chain modification modules RM002 (including RM032) and RM033, together with a reductive amination step (RC00006 or RC00036), generate basic and branched-chain amino acids, respectively. The modification module RM030 is used in the biosynthesis of glucosinolates, a class of plant secondary metabolites, for conversion to oxime followed by addition of thio-glucose moiety. Furthermore, the chain extension from 2-oxoadipate to 2-oxosuberate is followed by coenzyme B biosynthesis in methonogenic archaea.

Modules complete in this genome
* Valine/isoleucine biosynthesis, pyruvate => valine / 2-oxobutanoate => isoleucine (M00019)
* Ectoine biosynthesis, aspartate => ectoine (M00033)
* Citrate cycle, first carbon oxidation, oxaloacetate => 2-oxoglutarate (M00010)
* Citrate cycle, second carbon oxidation, 2-oxoglutarate => oxaloacetate (M00011)
* Leucine biosynthesis, 2-oxoisovalerate => 2-oxoisocaproate (M00432)
* Pyruvate oxidation, pyruvate => acetyl-CoA (M00307)

Related pathways
* Citrate cycle (TCA cycle); Arginine biosynthesis; Alanine, aspartate and glutamate metabolism; Glycine, serine and threonine metabolism; Cysteine and methionine metabolism; Valine, leucine and isoleucine biosynthesis; Lysine biosynthesis; Lysine degradation; Pyruvate metabolism; Propanoate metabolism; Methane metabolism
